The Consensus Genome-Scale Metabolic Model of Yeast (hongzhonglu/digital_cell_course): Steroid biosynthesis
Organism: Saccharomyces cerevisiae S288C
30 reactions and 16 genes.

1. acyl-CoA:sterol acyltransferase (oleoyl-CoA:ergosterol), ER membrane, EC 2.3.1.26
   oleoyl-CoA + ergosterol -> CoA + ergosteryl oleate  (endoplasmic reticulum membrane)
   Genes: ARE1 [YCR048W] or ARE2 [YNR019W]
   Evidence: PMID 10672016
   Note: rxnDirection curated (PR #227)

2. acyl-CoA:sterol acyltransferase (palmitoleoyl-CoA:ergosterol), ER membrane, EC 2.3.1.26
   palmitoleoyl-CoA(4-) + ergosterol <-> CoA + ergosteryl palmitoleate  (endoplasmic reticulum membrane)
   Genes: ARE1 [YCR048W] or ARE2 [YNR019W]
   Evidence: PMID 10672016

3. C-8 sterol isomerase, EC 5.-.-.-
   fecosterol -> episterol  (cytoplasm)
   Genes: ERG2 [YMR202W]

4. C-5 sterol desaturase, EC 1.14.19.20
   episterol + H+ + NADPH + oxygen -> ergosta-5,7,24(28)-trien-3beta-ol + 2 H2O + NADP(+)  (cytoplasm)
   Genes: ERG3 [YLR056W]

5. C-3 sterol dehydrogenase, EC 1.1.1.170
   NADP(+) + zymosterol intermediate 1c -> CO2 + NADPH + zymosterol intermediate 2  (cytoplasm)
   Genes: ERG26 [YGL001C]
   Evidence: PMID 22194828
   Note: model.S(601,210) curated (PR #222)

6. C-3 sterol keto reductase (zymosterol), EC 1.1.1.270
   H+ + NADPH + zymosterol intermediate 2 -> NADP(+) + zymosterol  (cytoplasm)
   Genes: ERG27 [YLR100W]

7. cholestenol delta-isomerase, lumped reaction
   oxygen + S-adenosyl-L-methionine + zymosterol -> ergosta-5,7,22,24(28)-tetraen-3beta-ol + H+ + 2 H2O + S-adenosyl-L-homocysteine  (cytoplasm)

8. C-s24 sterol reductase, EC 1.3.1.71
   ergosta-5,7,22,24(28)-tetraen-3beta-ol + H+ + NADPH -> ergosterol + NADP(+)  (endoplasmic reticulum)
   Genes: ERG4 [YGL012W]

9. lanosterol synthase, EC 5.4.99.7
   (S)-2,3-epoxysqualene -> lanosterol  (cytoplasm)
   Genes: ERG7 [YHR072W]

10. cytochrome P450 lanosterol 14-alpha-demethylase (NADP), EC 1.14.13.70, 1.6.2.4
   2 H+ + lanosterol + 3 NADPH + 3 oxygen -> 4,4-dimethyl-5alpha-cholesta-8,14,24-trien-3beta-ol + formate + 4 H2O + 3 NADP(+)  (cytoplasm)
   Genes: ERG11 [YHR007C] and NCP1 [YHR042W]
   Evidence: PMID 10622712

11. C-14 sterol reductase, EC 1.3.1.70
   4,4-dimethyl-5alpha-cholesta-8,14,24-trien-3beta-ol + H+ + NADPH -> 14-demethyllanosterol + NADP(+)  (cytoplasm)
   Genes: ERG24 [YNL280C]

12. C-4 sterol methyl oxidase (4,4-dimethylzymosterol), EC 1.14.13.72
   14-demethyllanosterol [cytoplasm] + 5 H+ [cytoplasm] + 3 oxygen [cytoplasm] + 6 Ferrocytochrome b5 [endoplasmic reticulum membrane] -> 4beta-methylzymosterol-4alpha-carboxylic acid [cytoplasm] + 4 H2O [cytoplasm] + 6 Ferricytochrome b5 [endoplasmic reticulum membrane]
   Genes: ERG25 [YGR060W]
   Note: model.S(601,217) curated (PR #222)

13. C-3 sterol dehydrogenase (4-methylzymosterol), EC 1.1.1.170
   4beta-methylzymosterol-4alpha-carboxylic acid + NAD -> 3-dehydro-4-methylzymosterol + CO2 + NADH  (cytoplasm)
   Genes: ERG26 [YGL001C]
   Note: model.S(601,211) curated (PR #222)

14. C-3 sterol keto reductase (4-methylzymosterol), EC 1.1.1.270
   3-dehydro-4-methylzymosterol + H+ + NADPH -> 4alpha-methylzymosterol + NADP(+)  (cytoplasm)
   Genes: ERG27 [YLR100W]

15. C-4 methyl sterol oxidase, EC 1.14.13.72
   4alpha-methylzymosterol + H+ + NADPH + oxygen -> H2O + NADP(+) + zymosterol intermediate 1a  (cytoplasm)
   Genes: ERG25 [YGR060W]

16. C-4 methyl sterol oxidase, EC 1.14.13.72
   H+ + NADPH + oxygen + zymosterol intermediate 1a -> 2 H2O + NADP(+) + zymosterol intermediate 1b  (cytoplasm)
   Genes: ERG25 [YGR060W]

17. C-4 methyl sterol oxidase, EC 1.14.13.72
   NADPH + oxygen + zymosterol intermediate 1b -> H2O + NADP(+) + zymosterol intermediate 1c  (cytoplasm)
   Genes: ERG25 [YGR060W]
   Evidence: PMID 22194828
   Note: model.S(601,216) curated (PR #222)

18. squalene epoxidase (NAD), EC 1.14.14.17
   H+ + NADH + oxygen + squalene -> (S)-2,3-epoxysqualene + H2O + NAD  (endoplasmic reticulum)
   Genes: ERG1 [YGR175C]
   Evidence: PMID 10622712

19. squalene epoxidase (NADP), EC 1.14.14.17
   H+ + NADPH + oxygen + squalene -> (S)-2,3-epoxysqualene + H2O + NADP(+)  (endoplasmic reticulum)
   Genes: ERG1 [YGR175C]
   Evidence: PMID 10622712

20. squalene synthase, EC 2.5.1.21
   2 farnesyl diphosphate + H+ + NADPH -> 2 diphosphate + NADP(+) + squalene  (cytoplasm)
   Genes: ERG9 [YHR190W]

21. ergosteryl ester hydrolase (16:1), lipid particle, EC 3.1.1.13
   ergosteryl palmitoleate + H2O -> ergosterol + H+ + palmitoleate  (lipid particle)
   Genes: TGL1 [YKL140W] or YEH1 [YLL012W]
   Evidence: PMID 16835446, 14640980

22. ergosteryl ester hydrolase (18:1), lipid particle, EC 3.1.1.13
   H2O + ergosteryl oleate -> ergosterol + H+ + oleate  (lipid particle)
   Genes: TGL1 [YKL140W] or YEH1 [YLL012W]
   Evidence: PMID 16835446, 14640980

23. episteryl ester hydrolase (16:1), lipid particle, EC 3.1.1.13
   H2O + episteryl palmitoleate -> H+ + palmitoleate + episterol  (lipid particle)
   Genes: YEH1 [YLL012W]
   Evidence: PMID 16835446

24. episteryl ester hydrolase (18:1), lipid particle, EC 3.1.1.13
   H2O + episteryl oleate -> H+ + oleate + episterol  (lipid particle)
   Genes: YEH1 [YLL012W]
   Evidence: PMID 16835446

25. fecosteryl ester hydrolase (16:1), lipid particle, EC 3.1.1.13
   H2O + fecosteryl palmitoleate -> fecosterol + H+ + palmitoleate  (lipid particle)
   Genes: YEH1 [YLL012W]
   Evidence: PMID 16835446

26. fecosteryl ester hydrolase (18:1), lipid particle, EC 3.1.1.13
   H2O + fecosteryl oleate -> fecosterol + H+ + oleate  (lipid particle)
   Genes: YEH1 [YLL012W]
   Evidence: PMID 16835446

27. lanosteryl ester hydrolase (16:1), lipid particle, EC 3.1.1.13
   H2O + lanosteryl palmitoleate -> H+ + palmitoleate + lanosterol  (lipid particle)
   Genes: YEH1 [YLL012W]
   Evidence: PMID 16835446

28. lanosteryl ester hydrolase (18:1), lipid particle, EC 3.1.1.13
   H2O + lanosteryl oleate -> H+ + oleate + lanosterol  (lipid particle)
   Genes: YEH1 [YLL012W]
   Evidence: PMID 16835446

29. zymosteryl ester hydrolase (16:1), lipid particle, EC 3.1.1.13
   H2O + zymosteryl palmitoleate -> H+ + zymosterol + palmitoleate  (lipid particle)
   Genes: YEH1 [YLL012W]
   Evidence: PMID 16835446

30. zymosteryl ester hydrolase (18:1), lipid particle, EC 3.1.1.13
   H2O + zymosteryl oleate -> H+ + zymosterol + oleate  (lipid particle)
   Genes: YEH1 [YLL012W]
   Evidence: PMID 16835446

Genes: ARE1, ARE2, ERG24, ERG26, ERG27, ERG25, ERG3, ERG2, ERG4, ERG11, NCP1, ERG7, ERG1, ERG9, TGL1, YEH1